One subsystem of Geobacillus thermoglucosidasius genome-scale model (biosustain/p-thermo), a genome-scale metabolic model of an organism or community that the file does not name: 14 reactions.

reaction | equation | compartment | EC | gene rule | PMID
D-Glucose PTS transport | Phosphoenolpyruvate [cytosol] + C00029 [extracellular space] → Pyruvate [cytosol] + Glucose 6-phosphate [cytosol] | several | - | - | -
Transport of D-fructose via PTS | Phosphoenolpyruvate [cytosol] + D-Fructose [extracellular space] → Pyruvate [cytosol] + D-Fructose 6-phosphate [cytosol] | several | - | - | -
Transport of Mannitol via PTS | Phosphoenolpyruvate [cytosol] + Mannitol [extracellular space] → Pyruvate [cytosol] + D-Mannitol [cytosol] | several | - | - | -
Transport of cellobiose vis pts | Phosphoenolpyruvate [cytosol] + Cellobiose [extracellular space] → Pyruvate [cytosol] + 6-Phospho-beta-D-glucosyl-(1,4)-D-glucose [cytosol] | several | - | - | -
Transport of sucrose via pts | Phosphoenolpyruvate [cytosol] + Sucrose [extracellular space] → Sucrose 6-phosphate [cytosol] + Pyruvate [cytosol] + H+ [cytosol] | several | - | - | -
Mannose transport via PTS | Phosphoenolpyruvate [cytosol] + D-Mannose [extracellular space] → Pyruvate [cytosol] + D-Mannose-6-phosphate [cytosol] | several | - | - | -
Transport of D-sorbitol via pts | Phosphoenolpyruvate [cytosol] + D-Sorbitol [extracellular space] → Pyruvate [cytosol] + H+ [cytosol] + D-Sorbitol 6-phosphate [cytosol] | several | - | - | -
Transport of N-Acetyl-D-glucosamine via pts | Phosphoenolpyruvate [cytosol] + N-Acetyl-D-glucosamine [extracellular space] → Pyruvate [cytosol] + N-Acetyl-D-glucosamine [cytosol] | several | - | - | -
Transport of arbutin via pts | Phosphoenolpyruvate [cytosol] + Arbutin [extracellular space] → Arbutin 6-phosphate [cytosol] + Pyruvate [cytosol] + H+ [cytosol] | several | - | - | -
Salicin transport via PTS | Phosphoenolpyruvate [cytosol] + Salicin [extracellular space] → Salicin 6-phosphate [cytosol] + Pyruvate [cytosol] | several | - | - | -
Transport of Maltose via PTS | Phosphoenolpyruvate [cytosol] + Maltose [extracellular space] → Pyruvate [cytosol] + Maltose [cytosol] | several | - | - | -
Transport of Trehalose via PTS | Phosphoenolpyruvate [cytosol] + Trehalose [extracellular space] → Pyruvate [cytosol] + Trehalose 6-phosphate [cytosol] | several | - | - | -
Transport of tag__D via PTS | Phosphoenolpyruvate [cytosol] + D-tagatose [extracellular space] → Pyruvate [cytosol] + H+ [cytosol] + D-Tagatose 1-phosphate [cytosol] | several | - | - | -
Tansport of acmum via PTS | N-Acetylmuramate [extracellular space] + Phosphoenolpyruvate [cytosol] → N-Acetylmuramic acid 6-phosphate [cytosol] + Pyruvate [cytosol] + H+ [cytosol] | several | - | - | -

Subsystem: 02060 - Phosphotransferase system (PTS)